Path2Models BMID000000140705: Lysine biosynthesis
Organism: Meiothermus ruber (strain ATCC 35948 / DSM 1279 / VKM B-1258 / 21)
19 reactions and 28 genes.
The model assigns no subsystems; reactions are grouped by the KEGG pathway of their KEGG reaction, so a group may be only a fragment of its pathway. Arrows are two-way because the pipeline did not curate directions.

- ATP + L-aspartate(1-) ⇌ 4-phosphonato-L-aspartic acid(2-) + ADP in the intracellular. ATP:L-aspartate 4-phosphotransferase (EC 2.7.2.4), encoded by Mrub_0976 or MetaCyc_GI6U_998_MONOMER.
- H(+) + 4-phosphonato-L-aspartic acid(2-) + NADPH ⇌ L-aspartate 4-semialdehyde + NADP(+) + phosphate in the intracellular. L-Aspartate-4-semialdehyde:NADP+ oxidoreductase (phosphorylating) (EC 1.2.1.11), encoded by Mrub_1641 or MetaCyc_GI6U_1681_MONOMER.
- H(+) + NADH(2-) + L-aspartate 4-semialdehyde ⇌ L-homoserine zwitterion + NAD(+) in the intracellular. L-Homoserine:NAD+ oxidoreductase (EC 1.1.1.3), encoded by Mrub_2400.
- H(+) + L-aspartate 4-semialdehyde + NADPH ⇌ L-homoserine zwitterion + NADP(+) in the intracellular. L-homoserine:NADP+ oxidoreductase (EC 1.1.1.3), encoded by Mrub_2400 or MetaCyc_GI6U_2445_MONOMER.
- H(+) + LysW-gamma-L-alpha-aminoadipyl 6-phosphate + NADPH ⇌ 2 H(+) + LysW-gamma-L-alpha-aminoadipate 6-semialdehyde + NADP(+) + phosphate in the intracellular. LysW-gamma-L-alpha-aminoadipate 6-semialdehyde:NADP+ 6-oxidoreductase (phosphorylating) (EC 1.2.1.-), encoded by Mrub_2723.
- NAD(+) + (1R,2S)-homoisocitrate ⇌ NADH(2-) + CO(2) + 2-oxoadipate(2-) in the intracellular. (1R,2S)-1-hydroxybutane-1,2,4-tricarboxylate:NAD+ oxidoreductase (decarboxylating) (EC 1.1.1.286, 1.1.1.87), encoded by Mrub_2738.
- 2-oxoglutarate + L-2-aminoadipate ⇌ 2-oxoadipate(2-) + L-glutamate in the intracellular. L-2-aminoadipate:2-oxoglutarate aminotransferase (EC 2.6.1.39), encoded by Mrub_0871.
- L-2-succinylamino-6-oxoheptanedioate(3-) + L-glutamate ⇌ N-(3-carboxylatopropionyl)-LL-2,6-diaminopimelate(2-) + 2-oxoglutarate in the intracellular. N-Succinyl-L-2,6-diaminoheptanedioate:2-oxoglutarate amino-transferase (EC 2.6.1.17), encoded by Mrub_1518.
- H2O + 2-oxoglutarate + acetyl-CoA(4-) ⇌ H(+) + (2R)-homocitrate + CoA in the intracellular. acetyl-CoA:2-oxoglutarate C-acetyltransferase (thioester-hydrolysing, carboxymethyl forming) (EC 2.3.3.14, 4.1.3.21), encoded by Mrub_2729 or MetaCyc_GI6U_1948_MONOMER.
- H2O + but-1-ene-1,2,4-tricarboxylate ⇌ (2R)-homocitrate in the intracellular. 2-Hydroxybutane-1,2,4-tricarboxylate hydro-lyase (EC 4.2.1.114, 4.2.1.36, 4.2.1.79), encoded by Mrub_2727 or Mrub_2728 or Mrub_1226.
- succinate(2-) + (2S,6S)-2,6-diaminopimelic acid dizwitterion ⇌ N-(3-carboxylatopropionyl)-LL-2,6-diaminopimelate(2-) + H2O in the intracellular. N-Succinyl-LL-2,6-diaminoheptanedioate amidohydrolase (EC 3.5.1.18), encoded by Mrub_2796.
- H(+) + meso-2,6-diaminopimelic acid dizwitterion ⇌ CO(2) + L-lysinium(1+) in the intracellular. meso-2,6-diaminoheptanedioate carboxy-lyase (L-lysine-forming) (EC 4.1.1.20), encoded by Mrub_0798 or MetaCyc_GI6U_814_MONOMER.
- H(+) + LysW-gamma-L-lysine + H2O ⇌ alpha-Aminoadipate carrier protein LysW + L-lysinium(1+) in the intracellular. LysW-gamma-L-lysine carboxypeptidase, encoded by Mrub_0027.
- alpha-Aminoadipate carrier protein LysW + L-2-aminoadipate + ATP ⇌ LysW-gamma-L-alpha-aminoadipate + ADP + phosphate in the intracellular. LysW:L-2-aminoadipate ligase (ADP-forming) (EC 6.3.2.-), encoded by Mrub_2724.
- H(+) + LysW-gamma-L-alpha-aminoadipate + ATP ⇌ LysW-gamma-L-alpha-aminoadipyl 6-phosphate + ADP in the intracellular. ATP:LysW-gamma-L-alpha-aminoadipate 6-phosphotransferase (EC 2.7.2.-), encoded by Mrub_2721.
- pyruvate + L-aspartate 4-semialdehyde ⇌ H(+) + H2O + (4S)-4-hydroxy-2,3,4,5-tetrahydro-(2S)-dipicolinate in the intracellular. L-aspartate-4-semialdehyde hydro-lyase [adding pyruvate and cyclizing; (2S,4S)-4-hydroxy-2,3,4,5-tetrahydrodipicolinate-forming] (EC 4.3.3.-, 4.3.3.7), encoded by Mrub_1335 or MetaCyc_GI6U_2371_MONOMER.
- H(+) + UDP-N-acetylmuramoyl-L-alanyl-D-glutamyl-6-carboxy-L-lysyl-D-alanyl-D-alanine + ADP + phosphate ⇌ UDP-N-acetylmuramoyl-L-alanyl-D-gamma-glutamyl-meso-2,6-diaminoheptanedioate(4-) + ATP + D-alanyl-D-alanine in the intracellular. UDP-N-acetylmuramoyl-L-alanyl-D-glutamyl-meso-2,6-diaminoheptanedioate:D-alanyl-D-alanine ligase(ADP-forming) (EC 6.3.2.10, 6.3.2.15), encoded by Mrub_2000 or MetaCyc_GI6U_2044_MONOMER.
- H(+) + UDP-N-acetylmuramoyl-L-alanyl-D-gamma-glutamyl-meso-2,6-diaminoheptanedioate(4-) + ADP + phosphate ⇌ ATP + meso-2,6-diaminopimelic acid dizwitterion + UDP-N-acetylmuramoyl-L-alanyl-D-glutamate(4-) in the intracellular. UDP-N-acetylmuramoyl-L-alanyl-D-glutamate:(L)-meso-2,6-diaminoheptanedioate gamma-ligase (ADP-forming) (EC 6.3.2.13), encoded by Mrub_2503 or MetaCyc_GI6U_2548_MONOMER.
- H2O + but-1-ene-1,2,4-tricarboxylate ⇌ (1R,2S)-homoisocitrate in the intracellular. Homoisocitrate hydro-lyase (EC 4.2.1.114, 4.2.1.36), encoded by Mrub_2727 or Mrub_2728 or MetaCyc_GI6U_2775_MONOMER.